One subsystem of AGORA2 Actinobacillus pleuropneumoniae serovar 10 str D13039, a genome-scale metabolic model of Actinobacillus pleuropneumoniae serovar 10 str D13039, version 2.01: 17 reactions and 10 genes.

1. 8-amino-7-oxononanoate synthase, EC 2.3.1.47
   L-alanine + H+ + Pimeloyl-CoA <=> 8-Amino-7-oxononanoate + CO2 + CoA  (cytosol)

2. adenosylmethionine-8-amino-7-oxononanoate transaminase, EC 2.6.1.62
   8-Amino-7-oxononanoate + S-Adenosyl-L-methionine <=> S-Adenosyl-4-methylthio-2-oxobutanoate + 7,8-Diaminononanoate  (cytosol)
   Genes: 754259.3.1004.peg

3. dethiobiotin synthase, EC 6.3.3.3
   ATP + CO2 + 7,8-Diaminononanoate => ADP + Dethiobiotin + 3 H+ + phosphate  (cytosol)
   Genes: 754259.3.1000.peg or 754259.3.647.peg

4. Biotin synthase, EC 2.8.1.6
   S-Adenosyl-L-methionine + Dethiobiotin + Sulfur => Biotin + 5-Deoxyadenosine + H+ + L-methionine  (cytosol)
   Genes: 754259.3.148.peg

5. Biotin-amide amidohydrolase
   Biotin amide + H2O <=> Biotin + Ammonium  (cytosol)
   Genes: APPSER10_RS05515 or argE

6. biotin-carboxyl-carrier-protein:carbon-dioxide ligase (ADP-forming)
   Holocarboxylase (biotin covalent bound to Lys residue of apoC) + ATP + Bicarbonate => ADP + Carboxybiotin-carboxyl-carrier protein + H+ + phosphate  (cytosol)
   Genes: (APPSER10_RS09715 and APPSER10_RS09710 and unknown genes or WP_005611902.1

7. Biotinidase (Biotin), EC 3.5.1.12
   Biocytin + H2O => Biotin + L-lysine  (cytosol)
   Genes: argE or APPSER10_RS05515

8. Malonyl-CoA methyltransferase BioC, EC 2.1.1.197
   S-Adenosyl-L-methionine + Malonyl-CoA => S-Adenosyl-L-homocysteine + Malonyl-CoA methyl ester  (cytosol)

9. Malonyl-CoA condensation catalyzed by FabH
   H+ + Malonyl-[acyl-carrier protein] + Malonyl-CoA methyl ester => 3-ketoglutaryl-ACP methyl ester + CO2 + CoA  (cytosol)

10. 3-ketoacyl-ACP-reductase (FabG)
   3-ketoglutaryl-ACP methyl ester + H+ + NADPH => 3-hydroxyglutaryl-ACP methyl ester + NADP+  (cytosol)

11. 3-hydroxyacyl-ACP-dehydratase (FabZ)
   3-hydroxyglutaryl-ACP methyl ester => Enoylglutaryl-ACP methyl ester + H2O  (cytosol)

12. Enoyl-ACP-reductase (FabI)
   Enoylglutaryl-ACP methyl ester + H+ + NADPH => Glutaryl-ACP methyl ester + NADP+  (cytosol)

13. Glutaryl-ACP condensation catalyzed by FabB or FabF
   Glutaryl-ACP methyl ester + H+ + Malonyl-[acyl-carrier protein] => 3-ketopimeloyl-ACP methyl ester + acyl carrier protein + CO2  (cytosol)

14. 3-ketoacyl-ACP-reductase (FabG)
   3-ketopimeloyl-ACP methyl ester + H+ + NADPH => 3-hydroxypimeloyl-ACP methyl ester + NADP+  (cytosol)

15. 3-hydroxyacyl-ACP-dehydratase (FabZ)
   3-hydroxypimeloyl-ACP methyl ester => Enoylpimeloyl-ACP methyl ester + H2O  (cytosol)

16. Enoyl-ACP-reductase (FabI)
   Enoylpimeloyl-ACP methyl ester + H+ + NADPH => NADP+ + Pimeloyl-ACP methyl ester  (cytosol)

17. Cleavage of ester from pimeloyl-ACP methyl ester (BioH), EC 3.1.1.85
   H2O + Pimeloyl-ACP methyl ester => H+ + methanol + Pimeloyl-ACP  (cytosol)
   Genes: 754259.3.1002_7.peg

Subsystem: Biotin metabolism